Cardiolipin Biosynthesis CL(i-12:0/a-25:0/a-15:0/i-22:0) (SMP0050789, PW051697)

Organism: Homo sapiens
Category: Disease

Description
Cardiolipin (CL) is an important component of the inner mitochondrial membrane where it constitutes about 20% of the total lipid composition. It is essential for the optimal function of numerous enzymes that are involved in mitochondrial energy metabolism. (Wikipedia) Cardiolipin biosynthesis occurs mainly in the mitochondria, but there also exists an alternative synthesis route for CDP-diacylglycerol that takes place in the endoplasmic reticulum. This second route may supplement this pathway. All membrane-localized enzymes are coloured dark green in the image. First, dihydroxyacetone phosphate (or glycerone phosphate) from glycolysis is used by the cytosolic enzyme glycerol-3-phosphate dehydrogenase [NAD(+)] to synthesize sn-glycerol 3-phosphate. Second, the mitochondrial outer membrane enzyme glycerol-3-phosphate acyltransferase esterifies an acyl-group to the sn-1 position of sn-glycerol 3-phosphate to form 1-acyl-sn-glycerol 3-phosphate (lysophosphatidic acid or LPA). Third, the enzyme 1-acyl-sn-glycerol-3-phosphate acyltransferase converts LPA into phosphatidic acid (PA or 1,2-diacyl-sn-glycerol 3-phosphate) by esterifying an acyl-group to the sn-2 position of the glycerol backbone. PA is then transferred to the inner mitochondrial membrane to continue cardiolipin synthesis. Fourth, magnesium-dependent phosphatidate cytidylyltransferase catalyzes the conversion of PA into CDP-diacylglycerol. Fifth, CDP-diacylglycerol--glycerol-3-phosphate 3-phosphatidyltransferase synthesizes phosphatidylglycerophosphate (PGP). Sixth, phosphatidylglycerophosphatase and protein-tyrosine phosphatase dephosphorylates PGP to form phosphatidylglycerol (PG). Last, cardiolipin synthase catalyzes the synthesis of cardiolipin by transferring a phosphatidyl group from a second CDP-diacylglycerol to PG. It requires a divalent metal cation cofactor. Newly synthesized cardiolipins undergo remodeling, a process carried out by the enzyme tafazzin. A mutated tafazzin gene disrupts this post-synthetic remodeling and causes Barth syndrome (BTHS), an X-linked human disease (PMID: 16973164). BTHS patients seem to lack acyl specificity and consequently, many potential cardiolipin species can exist (PMID: 16226238).

Reactions and transport
1. NADH + Dihydroxyacetone phosphate + Hydrogen Ion => NAD + Glycerol 3-phosphate; catalysed by Glycerol-3-phosphate dehydrogenase [NAD(+)], cytoplasmic (GPD1)
2. Isododecanoyl-CoA + Glycerol 3-phosphate => Coenzyme A + LPA(i-12:0/0:0); catalysed by Glycerol-3-phosphate acyltransferase 1, mitochondrial (GPAM)
3. LPA(i-12:0/0:0) + Anteisopentacosanoyl-CoA => Coenzyme A + PA(i-12:0/a-25:0); catalysed by 1-acyl-sn-glycerol-3-phosphate acyltransferase epsilon (AGPAT5)
4. PA(i-12:0/a-25:0) + Cytidine triphosphate => CDP-DG(i-12:0/a-25:0) + Pyrophosphate; catalysed by Phosphatidate cytidylyltransferase 2 (CDS2); EC 2.7.7.41
5. CDP-DG(i-12:0/a-25:0) + Glycerol 3-phosphate => Cytidine monophosphate + PGP(i-12:0/a-25:0); catalysed by CDP-diacylglycerol--glycerol-3-phosphate 3-phosphatidyltransferase, mitochondrial (PGS1); EC 2.7.8.5
6. Water + PGP(i-12:0/a-25:0) => PG(i-12:0/a-25:0) + Phosphate; catalysed by Phosphatidylglycerophosphatase and protein-tyrosine phosphatase 1 (PTPMT1)
7. CDP-DG(a-15:0/i-22:0) + PG(i-12:0/a-25:0) => Cytidine monophosphate + CL(i-12:0/a-25:0/a-15:0/i-22:0); catalysed by Cardiolipin synthase (CRLS1)

Linked pathways
Glycolysis via Dihydroxyacetone phosphate

Proteins
Phosphatidate cytidylyltransferase 2 (CDS2, O95674); Cardiolipin synthase (CRLS1, Q9UJA2); CDP-diacylglycerol--glycerol-3-phosphate 3-phosphatidyltransferase, mitochondrial (PGS1, Q32NB8); Glycerol-3-phosphate acyltransferase 1, mitochondrial (GPAM, Q9HCL2); Glycerol-3-phosphate dehydrogenase [NAD(+)], cytoplasmic (GPD1, P21695); Phosphatidylglycerophosphatase and protein-tyrosine phosphatase 1 (PTPMT1, Q8WUK0); 1-acyl-sn-glycerol-3-phosphate acyltransferase epsilon (AGPAT5, Q9NUQ2)

Metabolites
Anteisopentacosanoyl-CoA; CDP-DG(a-15:0/i-22:0); CDP-DG(i-12:0/a-25:0); CL(i-12:0/a-25:0/a-15:0/i-22:0); Coenzyme A; Cytidine monophosphate; Cytidine triphosphate; Dihydroxyacetone phosphate; Glycerol 3-phosphate; Hydrogen Ion; Isododecanoyl-CoA; LPA(i-12:0/0:0); NAD; NADH; PA(i-12:0/a-25:0); PG(i-12:0/a-25:0); PGP(i-12:0/a-25:0); Phosphate; Pyrophosphate; Water

References
PMID 16678169, PMID 21173190, PMID 22409430, PMID 18238778, PMID 16460752, PMID 24549054, PMID 7772607, PMID 14702039, PMID 17974005